Propanoate metabolism in Ruminococcus sp. CAG:488
Subsystem of 1262959.0 (lanl/friendlyNets), a genome-scale metabolic model of Ruminococcus sp. CAG:488. It holds 6 reactions and 8 genes.
The model file names no subsystems; reactions are grouped by the subsystem or pathway that their identifiers have in BiGG, VMH, KEGG or MetaCyc, so a group may be only a fragment of its pathway.

reaction | equation | compartment | EC | gene rule | PMID
(S)-methylmalonyl-CoA carboxy-lyase (propanoyl-CoA-forming) | D-methylmalonyl-CoA + H+ -> Propionyl-CoA + CO2 | cytosol | 4.1.1.41, 4.1.1.94, 7.2.4.3 | CDA19612.1 | -
propanoyl-CoA:formate C-propanoyltransferase | 2-Oxobutyrate + CoA <-> Formate + Propionyl-CoA | cytosol | 2.3.1.-, 2.3.1.54 | CDA19245.1 | -
glycerone-phosphate phosphate-lyase (methylglyoxal-forming) | Glycerone-phosphate -> 2-Oxopropanal + Phosphate | cytosol | 4.2.3.3 | CDA20493.1 | -
Propionyladenylate:CoA propionyltransferase | Propionyladenylate + CoA -> AMP + H+ + Propionyl-CoA | cytosol | 6.2.1.1, 6.2.1.17 | CDA19403.1 or CDA18843.1 | -
Propane-1,2-diol:NAD+ oxidoreductase | 1,2-Propanediol + NAD <-> L-Lactaldehyde + NADH + H+ | cytosol | 1.1.1.77 | CDA20509.1 | -
Propane-1,3-diol:NAD+ 1-oxidoreductase | Propanal + NADH + H+ <-> Optal + NAD | cytosol | 1.1.1.1, 1.1.1.202 | CDA20413.1 or CDA20440.1 | -